One subsystem of output_orthofinder_from_CFT073 (PaulineGHG/aucomana), a genome-scale metabolic model of an organism or community that the file does not name: 7 reactions and 10 genes.

1. N-acetylglucosamine-6-phosphate deacetylase
   N-acetyl-D-glucosamine 6-phosphate + H2O -> D-glucosamine 6-phosphate + acetate  (cytosol)
   Genes: UTI89_C0671

2. N-acetylmuramoyl-L-alanine amidase amiC precursor
   GlcNAc-1,6-anhMurNAc-L-Ala-γ-D-Glu-DAP-D-Ala + H2O -> N-acetyl-β-D-glucosamine-1,6-anhydro-N-acetyl-β-D-muramate + L-alanyl-γ-D-glutamyl-meso-2,6-diaminopimeloyl-D-alanine  (cytosol)
   Genes: (UTI89_C2768) or (UTI89_C0870) or (UTI89_C3218) or (UTI89_C4769)

3. Beta-hexosaminidase
   N-acetyl-β-D-glucosamine-1,6-anhydro-N-acetyl-β-D-muramate + H2O -> N-acetyl-β-D-glucosamine + 1,6-anhydro-N-acetyl-β-muramate  (cytosol)
   Genes: UTI89_C1235

4. Muramoyltetrapeptide carboxypeptidase
   L-alanyl-γ-D-glutamyl-meso-2,6-diaminopimeloyl-D-alanine + H2O -> L-alanyl-γ-D-glutamyl-meso-diaminopimelate + D-alanine  (cytosol)
   Genes: UTI89_C1378

5. UDP-N-acetylmuramate:L-alanyl-gamma-D-glutamyl- meso-diaminopimelate ligase
   UDP-N-acetyl-α-D-muramate + L-alanyl-γ-D-glutamyl-meso-diaminopimelate + ATP -> H+ + UDP-N-acetyl-α-D-muramoyl-L-alanyl-γ-D-glutamyl-meso-2,6-diaminopimelate + ADP + phosphate  (cytosol)
   Genes: UTI89_C4837

6. UDP-N-acetylglucosamine 1-carboxyvinyltransferase
   UDP-N-acetyl-α-D-glucosamine + phosphoenolpyruvate -> UDP-N-acetyl-α-D-glucosamine-enolpyruvate + phosphate  (cytosol)
   Genes: UTI89_C3623

7. UDP-N-acetylenolpyruvoylglucosamine reductase
   H+ + NADPH + UDP-N-acetyl-α-D-glucosamine-enolpyruvate -> NADP+ + UDP-N-acetyl-α-D-muramate  (cytosol)
   Genes: UTI89_C3804

Subsystem: peptidoglycan recycling I